EMBL GEMs Gluconobacter oxydans 621H: genome-scale metabolic model of Gluconobacter oxydans 621H
Built automatically with CarveMe from the RefSeq genome (Machado et al. 2018, PMID 30192979).

The model has 1369 reactions, 1066 metabolites and 549 genes. Metabolites by compartment: cytosol 714, periplasm 201, extracellular space 151.
The model file names no subsystems; reactions are grouped by the subsystem or pathway that their identifiers have in BiGG, VMH, KEGG or MetaCyc, so a group may be only a fragment of its pathway.

Subsystems (reactions, genes):
- Exchange and demand reactions: 151, 0
- Glycerophospholipid metabolism: 120, 13
- Transport, Inner Membrane: 117, 35
- Cofactor and Prosthetic Group Biosynthesis: 107, 77
- Cell Envelope Biosynthesis: 106, 36
- Transport, Outer Membrane Porin: 73, 6
- Nucleotide Salvage Pathway: 62, 42
- Transport: 52, 29
- Alternate Carbon Metabolism: 51, 40
- Lipopolysaccharide Biosynthesis / Recycling: 36, 17
- Inorganic Ion Transport and Metabolism: 35, 19
- Transport, extracellular: 34, 11
- Arginine and proline metabolism: 33, 24
- Membrane Lipid Metabolism: 31, 14
- Purine and Pyrimidine Biosynthesis: 20, 18
- Tyrosine, Tryptophan, and Phenylalanine Metabolism: 20, 22
- Oxidative Phosphorylation: 19, 23
- Valine, leucine, and isoleucine metabolism: 15, 10
- Glycolysis / Gluconeogenesis: 15, 21
- Histidine metabolism: 15, 18
- Transport, Outer Membrane: 14, 6
- Cysteine Metabolism: 13, 17
- Threonine and Lysine Metabolism: 13, 16
- Pentose phosphate pathway: 13, 13
- Murein Recycling: 11, 9
- Pyruvate metabolism: 11, 10
- Murein Biosynthesis: 11, 5
- Folate Metabolism: 10, 8
- Citric Acid Cycle: 9, 5
- Nitrogen metabolism: 9, 6
- Methionine Metabolism: 8, 8
- Glycine and Serine Metabolism: 8, 8
- Vitamins and Cofactor Biosynthesis: 6, 4
- Alanine and Aspartate Metabolism: 5, 7
- Reactions with no subsystem: 5, 6
- PHAs Metabolism: 4, 1
- Amino acids and related molecules: 4, 5
- Methylglyoxal Metabolism: 4, 5
- Fatty acid activation: 4, 1
- Butanoate metabolism: 3, 1
- Lysine biosynthesis: 3, 2
- Nucleotides: 3, 3
- Carbohydrates and related molecules: 3, 1
- Energy Metabolism: 3, 1
- Purine metabolism: 3, 1
- Folate biosynthesis: 3, 2
- Fatty Acid Metabolism: 3, 1
- Membrane bioenergetics: 3, 2
- Central Metabolism: 3, 4
- Glutamate metabolism: 3, 4
- Glycine, serine, alanine, and threonine metabolism: 3, 2
- Anaplerotic Reactions: 3, 3
- Pentose and glucuronate interconversions: 3, 2
- Nucleotide Metabolism: 2, 2
- TCA cycle: 2, 1
- Aromatic Compound degradation: 2, 0
- Other Amino Acid Metabolism: 2, 4
- Pyrimidine metabolism: 2, 2
- Riboflavin metabolism: 2, 2
- Glyoxylate Metabolism: 2, 2
- Glutathione metabolism: 2, 3
- NAD Metabolism: 2, 1
- Biomass and maintenance functions: 2, 2
- Respiration: 2, 2
- Nucleotides and nucleic acids: 2, 5
- Carbohydrate Metabolism: 1, 0
- Coenzymes and prosthetic groups: 1, 1
- Purine metabolism (De novo): 1, 2
- Glycerolipid metabolism: 1, 2
- Secondary transporters: 1, 0
- Phosphate and sulfur: 1, 0
- Photosynthesis: 1, 0
- Glycolysis: 1, 2
- Glycine, serine and threonine metabolism: 1, 1
- One carbon pool by folate: 1, 0
- Membrane Metabolism: 1, 0
- Putative Transporters: 1, 1
- Glyoxylate and dicarboxylate metabolism: 1, 1
- Calvin cycle/Pentose phosphate pathway: 1, 1
- Citrate cycle (TCA cycle): 1, 1
- Polyprenyl Metabolism: 1, 1
- Starch and sucrose metabolism: 1, 0
- Channel-type facilitator: 1, 0
- Other: 1, 0
- Nitrite metabolism: 1, 1
- Amino Acid Metabolism: 1, 1
- Aromatic Acid Breakdown: 1, 1
- Vitamin B6 metabolism: 1, 2
- Pyridoxine Metabolism: 1, 1
- Alternate Carbon source: 1, 0
- Glycogen and sucrose metabolism: 1, 1
- FUM transport: 1, 0
- Cofactor and Prosthetic Group Metabolism: 1, 3
- Tryptophan metabolism: 1, 1

Biomass reaction Biomass reaction: 0.000215957 10-Formyltetrahydrofolate + 0.497466 L-Alanine + 0.000215957 S-Adenosyl-L-methionine + 0.286451 L-Arginine + 0.233442 L-Asparagine + 0.233442 L-Aspartate + 52.4155 ATP + 0.00504062 Calcium + 0.00504062 Chloride + 0.000557809 Coenzyme A + 9.68419e-05 Co2+ + 0.129292 CTP + 0.000686609 Cu2+ + 0.0886878 L-Cysteine + 0.0253397 DATP + 0.0261638 DCTP + 0.0261638 DGTP + 0.0253397 DTTP + 0.000215957 Flavin adenine dinucleotide oxidized + 0.00650293 Fe2+ + 0.00756142 Fe3+ + 0.254849 L-Glutamine + 0.254849 L-Glutamate + 0.59329 Glycine + 0.208303 GTP + 47.0666 H2O + 0.0917461 L-Histidine + 0.281354 L-Isoleucine + 0.189029 Potassium + 0.436303 L-Leucine + 0.332324 L-Lysine + 0.148832 L-Methionine + 0.00840103 Magnesium + 0.000215957 5,10-Methylenetetrahydrofolate + 0.000669178 Mn2+ + 9.68419e-05 Menaquinol 8 + 0.00177318 Nicotinamide adenine dinucleotide + 0.000432883 Nicotinamide adenine dinucleotide phosphate + 0.179414 L-Phenylalanine + 0.214074 L-Proline + 0.000215957 Pyridoxal 5'-phosphate + 0.000215957 Riboflavin + 0.208977 L-Serine + 0.004201 Sulfate + 0.000215957 5,6,7,8-Tetrahydrofolate + 0.000215957 Thiamine diphosphate + 0.245675 L-Threonine + 0.0550478 L-Tryptophan + 0.133541 L-Tyrosine + 0.0968419 Undecaprenyl-diphospho-N-acetylmuramoyl-(N-acetylglucosamine)-L-ala-D-glu-meso-2,6-diaminopimeloyl-D-ala-D-ala + 0.139553 UTP + 0.409798 L-Valine + 0.000330231 Zinc => 52.2462 ADP + 52.2462 H+ + 52.242 Phosphate + 0.749462 Diphosphate